EMBL GEMs Cardinium endosymbiont cEper1 of Encarsia pergandiella: Exchange and demand reactions
Organism: Cardinium endosymbiont cEper1 of Encarsia pergandiella
81 reactions.

Boundary reactions, extracellular space, both ways: H2O; Meso-2,6-Diaminoheptanedioate; H+; L-Leucine; L-alanine-D-glutamate-meso-2,6-diaminoheptanedioate; 4-Aminobenzoate; 4-Hydroxy-L-threonine; Chloride; L-alanine-D-glutamate-meso-2,6-diaminoheptanedioate-D-alanine; Acetaldehyde; N-Acetyl-D-glucosamine; Acetate; Phosphate; Riboflavin; Ammonium; L-Malate; D-Alanyl-D-alanine; L-Asparagine; D-Alanine; L-Glutamine; L-Serine; L-Threonine; L-Arginine; AMP; Cys-Gly; N-Acetyl-D-glucosamine(anhydrous)N-Acetylmuramic acid; D Arabinose; L-Lysine; Ornithine; L-Aspartate; L-Phenylalanine; Potassium; L-Proline; Benzoate; Calcium; Chorismate; Magnesium; Mn2+; Co2+; Zinc; Succinate; CO2; Coenzyme A; Cu2+; O2; Decanoate (n-C10:0); Phosphoethanolamine KDO(2)-lipid (A); Octadecanoate (n-C18:0); Ethanolamine; Fe2+; Folate; Fumarate; D-Glucose 1-phosphate; Sn-Glycero-3-phosphoethanolamine; D-Glutamate; GMP; Hydrogen sulfide; L-Histidine; Hypoxanthine; Indole 3 acetaldehyde; L-Isoleucine; KDO(2)-lipid IV(A); D-Mannose 1-phosphate; L-Methionine; NMN; Nitrite; UMP; Nitrate; Undecaprenyl diphosphate galactose-rhamnose-mannose-abequose-acetyl; Octanoate (n-C8:0); Sulfate; L-Tryptophan; L-Tyrosine; L-Valine; Shikimate; Sulfur; Thiamin; Undecaprenyl phosphate; Uracil.
Boundary reactions, cytosol, leaves the system: 5'-deoxyribose; Lipoate (protein bound).